Vitamin B12 metabolism in an organism or community that the file does not name
Subsystem of Ochrobactrum_A_rhizosphaerae_MAG_02_testmultiplegenomes (TheMEMOLab/SalmonMicrobialGenomeAtlas_SMGA), a genome-scale metabolic model of an organism or community that the file does not name. It holds 27 reactions and 23 genes.

1. Cobinamide adenyltransferase (CBIAT), EC 2.5.1.17
   ATP + Cobinamide + H+ <=> Adenosyl cobinamide + triphosphate(5-)  (cytosol)
   Genes: Ochrobactrum_A_rhizosphaerae_MAG_02__testmultiplegenomes.RAST.CDS.393 or Ochrobactrum_A_rhizosphaerae_MAG_02__testmultiplegenomes.RAST.CDS.679 or Ochrobactrum_A_rhizosphaerae_MAG_02__testmultiplegenomes.RAST.CDS.679

2. Adenosyl cobinamide kinase (ADOCBIK), EC 2.7.1.156
   Adenosyl cobinamide + ATP => Adenosyl cobinamide phosphate + ADP + H+  (cytosol)
   Genes: Ochrobactrum_A_rhizosphaerae_MAG_02__testmultiplegenomes.RAST.CDS.676

3. Adenosyl cobinamide phosphate guanyltransferase (ACBIPGT), EC 2.7.7.62
   Adenosyl cobinamide phosphate + GTP + H+ => Adenosine-GDP-cobinamide + Diphosphate  (cytosol)
   Genes: Ochrobactrum_A_rhizosphaerae_MAG_02__testmultiplegenomes.RAST.CDS.676

4. Adenosylcobalamin 5-phosphate synthase (ADOCBLS), EC 2.7.8.26
   Adenosine-GDP-cobinamide + N1-(alpha-D-ribosyl)-5,6-dimethylbenzimidazole => Adenosylcobalamin + GMP + H+  (cytosol)
   Genes: Ochrobactrum_A_rhizosphaerae_MAG_02__testmultiplegenomes.RAST.CDS.384

5. cob(I)alamin adenosyltransferase (CBLAT), EC 2.5.1.17
   ATP + Cob(I)alamin + H+ <=> Adenosylcobalamin + triphosphate(5-)  (cytosol)
   Genes: Ochrobactrum_A_rhizosphaerae_MAG_02__testmultiplegenomes.RAST.CDS.393 or Ochrobactrum_A_rhizosphaerae_MAG_02__testmultiplegenomes.RAST.CDS.679

6. Adenosyl cobinamide kinase (GTP) (ADOCBIK2)
   Adenosyl cobinamide + GTP => Adenosyl cobinamide phosphate + GDP + H+  (cytosol)
   Genes: Ochrobactrum_A_rhizosphaerae_MAG_02__testmultiplegenomes.RAST.CDS.676

7. Precorrin-5 C1-methyltransferase, step 2 (CPC5MT2)
   S-Adenosyl-L-methionine + Cobalt-precorrin-5b => S-Adenosyl-L-homocysteine + cobalt-precorrin 6  (cytosol)
   Genes: Ochrobactrum_A_rhizosphaerae_MAG_02__testmultiplegenomes.RAST.CDS.688

8. S adenosyl L methionine precorrin 1 C methyltransferase (P1CM)
   S-Adenosyl-L-methionine + Precorrin 1 <=> S-Adenosyl-L-homocysteine + dihydrosirohydrochlorin  (cytosol)
   Genes: Ochrobactrum_A_rhizosphaerae_MAG_02__testmultiplegenomes.RAST.CDS.3460 or Ochrobactrum_A_rhizosphaerae_MAG_02__testmultiplegenomes.RAST.CDS.690

9. S adenosyl L methionine uroporphyrinogen III C methyltransferase (UPP3MT3)
   S-Adenosyl-L-methionine + Uroporphyrinogen III <=> S-Adenosyl-L-homocysteine + H+ + Precorrin 1  (cytosol)
   Genes: Ochrobactrum_A_rhizosphaerae_MAG_02__testmultiplegenomes.RAST.CDS.3460 or Ochrobactrum_A_rhizosphaerae_MAG_02__testmultiplegenomes.RAST.CDS.690

10. precorrin-2 C20-methyltransferase (PC20M), EC 2.1.1.130
   S-Adenosyl-L-methionine + dihydrosirohydrochlorin => S-Adenosyl-L-homocysteine + H+ + Precorrin 3 A  (cytosol)
   Genes: Ochrobactrum_A_rhizosphaerae_MAG_02__testmultiplegenomes.RAST.CDS.699

11. sirohydrochlorin dehydrogenase (NAD) (SHCHD2), EC 1.3.1.76
   dihydrosirohydrochlorin + NAD+ => H+ + NADH + sirohydrochlorin  (cytosol)
   Genes: Ochrobactrum_A_rhizosphaerae_MAG_02__testmultiplegenomes.RAST.CDS.3460

12. sirohydrochlorin ferrochelatase (SHCHF), EC 4.99.1.4
   Fe2+ + sirohydrochlorin => 3 H+ + Siroheme  (cytosol)
   Genes: Ochrobactrum_A_rhizosphaerae_MAG_02__testmultiplegenomes.RAST.CDS.3460

13. Oxygen Independent coproporphyrinogen-III oxidase (CPPPGO2), EC 1.3.98.3, 1.3.99.22
   2 S-Adenosyl-L-methionine + Coproporphyrinogen III => 2 CO2 + 2 5-Deoxyadenosine + 2 L-methionine + Protoporphyrinogen IX  (cytosol)
   Genes: Ochrobactrum_A_rhizosphaerae_MAG_02__testmultiplegenomes.RAST.CDS.1959

14. precorrin-3B C17-methyltransferase (PC17M), EC 2.1.1.131
   S-Adenosyl-L-methionine + Precorrin 3B => S-Adenosyl-L-homocysteine + 3 H+ + Precorrin 4  (cytosol)
   Genes: Ochrobactrum_A_rhizosphaerae_MAG_02__testmultiplegenomes.RAST.CDS.698

15. precorrin-4 C11-methyltransferase (PC11M), EC 2.1.1.133
   S-Adenosyl-L-methionine + Precorrin 4 => S-Adenosyl-L-homocysteine + H+ + Precorrin 5  (cytosol)
   Genes: Ochrobactrum_A_rhizosphaerae_MAG_02__testmultiplegenomes.RAST.CDS.686

16. precorrin-6A reductase (PC6AR), EC 1.3.1.54
   H+ + NADPH + Precorrin 6A => NADP+ + Precorrin 6B  (cytosol)
   Genes: Ochrobactrum_A_rhizosphaerae_MAG_02__testmultiplegenomes.RAST.CDS.687

17. precorrin-6Y C5,15-methyltransferase (decarboxylating) (PC6YM), EC 2.1.1.132
   2 S-Adenosyl-L-methionine + Precorrin 6B => 2 S-Adenosyl-L-homocysteine + CO2 + 2 H+ + Precorrin 8  (cytosol)
   Genes: Ochrobactrum_A_rhizosphaerae_MAG_02__testmultiplegenomes.RAST.CDS.702

18. precorrin-8X methylmutase (PC8XM), EC 5.4.99.61
   H+ + Precorrin 8 => Hydrogenobyrinate  (cytosol)
   Genes: Ochrobactrum_A_rhizosphaerae_MAG_02__testmultiplegenomes.RAST.CDS.700

19. Coenzyme B12 biosynthesis/Uroporphyrinogen III to Coenzyme B12 (COBB)
   2 ATP + 2 L-glutamine + 2 H2O + Hydrogenobyrinate => 2 ADP + 2 L-glutamate + 2 H+ + Hydrogenobyrinate a,c diamide + 2 phosphate  (cytosol)
   Genes: Ochrobactrum_A_rhizosphaerae_MAG_02__testmultiplegenomes.RAST.CDS.691

20. cobaltochelatase (COCHL), EC 6.6.1.2
   ATP + Co2+ + H2O + Hydrogenobyrinate a,c diamide => ADP + Cob(II)yrinate a,c diamide + 3 H+ + phosphate  (cytosol)
   Genes: Ochrobactrum_A_rhizosphaerae_MAG_02__testmultiplegenomes.RAST.CDS.2869 or Ochrobactrum_A_rhizosphaerae_MAG_02__testmultiplegenomes.RAST.CDS.678 or Ochrobactrum_A_rhizosphaerae_MAG_02__testmultiplegenomes.RAST.CDS.473 or Ochrobactrum_A_rhizosphaerae_MAG_02__testmultiplegenomes.RAST.CDS.2870

21. cob(II)yrinic acid a,c-diamide reductase (CYRDAR)
   2 Cob(II)yrinate a,c diamide + NADH => 2 Cob(I)yrinate a,c diamide + H+ + NAD+  (cytosol)
   Genes: Ochrobactrum_A_rhizosphaerae_MAG_02__testmultiplegenomes.RAST.CDS.695

22. cob(I)yrinic acid a,c-diamide adenosyltransferase (CYRDAAT), EC 2.5.1.17
   ATP + Cob(I)yrinate a,c diamide + H+ => Adenosyl cobyrinate diamide + triphosphate(5-)  (cytosol)
   Genes: Ochrobactrum_A_rhizosphaerae_MAG_02__testmultiplegenomes.RAST.CDS.393 or Ochrobactrum_A_rhizosphaerae_MAG_02__testmultiplegenomes.RAST.CDS.679

23. adenosylcobyric acid synthase (glutamine-hydrolysing) (ADCYRS), EC 6.3.5.10
   Adenosyl cobyrinate diamide + 4 ATP + 4 L-glutamine + 4 H2O => adenosyl-cobyric acid + 4 ADP + 4 L-glutamate + 4 H+ + 4 phosphate  (cytosol)
   Genes: Ochrobactrum_A_rhizosphaerae_MAG_02__testmultiplegenomes.RAST.CDS.671

24. adenosylcobinamide-phosphate synthase (ADCPS1), EC 6.3.1.10
   adenosyl-cobyric acid + 1-Aminopropan-2-ol + ATP => Adenosyl cobinamide + ADP + H+ + phosphate  (cytosol)
   Genes: Ochrobactrum_A_rhizosphaerae_MAG_02__testmultiplegenomes.RAST.CDS.693

25. adenosylcobinamide-phosphate synthase (ADCPS2), EC 6.3.1.10
   adenosyl-cobyric acid + D-1-Aminopropan-2-ol O-phosphate + ATP => Adenosyl cobinamide phosphate + ADP + H+ + phosphate  (cytosol)
   Genes: Ochrobactrum_A_rhizosphaerae_MAG_02__testmultiplegenomes.RAST.CDS.693

26. alpha-ribazole 5-phosphate phosphatase (RZ5PP), EC 3.1.3.73
   N1-(5-Phospho-alpha-D-ribosyl)-5,6-dimethylbenzimidazole + H2O => phosphate + N1-(alpha-D-ribosyl)-5,6-dimethylbenzimidazole  (cytosol)

27. threonine-phosphate decarboxylase (THRPD)
   H+ + L-Threonine O-3-phosphate => D-1-Aminopropan-2-ol O-phosphate + CO2  (cytosol)
   Genes: Ochrobactrum_A_rhizosphaerae_MAG_02__testmultiplegenomes.RAST.CDS.692